Pathway: Glycine, serine and threonine metabolism - Streptococcus pyogenes MGAS10394 (serotype M6)
KEGG pathway spa00260
Organism: Streptococcus pyogenes MGAS10394 (serotype M6) (Prokaryotes > Bacteria > Bacilli > Streptococcus)
Genes are placed on KEGG's reference pathway by orthology. The organism may not use every step.
Class: Metabolism > Amino acid metabolism

[Reactions]
  Glycine <=> L-Serine. 5,10-Methylenetetrahydrofolate + Glycine + H2O <=> Tetrahydrofolate + L-Serine (R00945, EC 2.1.2.1). Catalysed by glycine hydroxymethyltransferase: M6_Spy0863.
  L-Serine => Pyruvate. L-Serine <=> Pyruvate + Ammonia (R00220, EC 4.3.1.17). Catalysed by L-serine dehydratase: M6_Spy1858, M6_Spy1859.
  Dihydrolipoylprotein => Lipoylprotein. Dihydrolipoylprotein + NAD+ <=> Lipoylprotein + NADH + H+ (R03815, EC 1.8.1.4). Catalysed by dihydrolipoyl dehydrogenase: M6_Spy0779.
  L-Allothreonine => L-2-Amino-3-oxobutanoic acid. L-Allothreonine + NADP+ <=> L-2-Amino-3-oxobutanoic acid + NADPH + H+ (R10851, EC 1.1.1.381). Catalysed by 3-hydroxy acid dehydrogenase / malonic semialdehyde reductase: M6_Spy0849.
  D-Glycerate => 2-Phospho-D-glycerate. D-Glycerate + ATP <=> 2-Phospho-D-glycerate + ADP (R08572, EC 2.7.1.165). Catalysed by glycerate 2-kinase: M6_Spy1628.
  2-Phospho-D-glycerate <=> 3-Phospho-D-glycerate (R01518, EC 5.4.2.11). Catalysed by 2,3-bisphosphoglycerate-dependent phosphoglycerate mutase: M6_Spy1190.
